One subsystem of CP008896 (sDiegoMart/coralme), a genome-scale metabolic model of an organism or community that the file does not name: 168 reactions and 144 genes (part 1 of 2).
The model file names no subsystems; reactions are grouped by the subsystem or pathway that their identifiers have in BiGG, VMH, KEGG or MetaCyc, so a group may be only a fragment of its pathway.

reaction | equation | compartment | EC | gene rule | PMID
2-Acyl-sn-glycero-3-phosphoethanolamine (n-C14:0) transporter via facilitated diffusion (periplasm) | 2-Acyl-sn-glycero-3-phosphoethanolamine (n-C14:0) [periplasm] -> 2-Acyl-sn-glycero-3-phosphoethanolamine (n-C14:0) [cytosol] | several | - | G_PA14_21750 [HZ99_26580] | -
2-Acyl-sn-glycero-3-phosphoethanolamine (n-C14:1) transporter via facilitated diffusion (periplasm) | 2-Acyl-sn-glycero-3-phosphoethanolamine (n-C14:1) [periplasm] -> 2-Acyl-sn-glycero-3-phosphoethanolamine (n-C14:1) [cytosol] | several | - | G_PA14_21750 [HZ99_26580] | -
2-Acyl-sn-glycero-3-phosphoglycerol (n-C14:0) transporter via facilitated diffusion (periplasm) | 2-Acyl-sn-glycero-3-phosphoglycerol (n-C14:0) [periplasm] -> 2-Acyl-sn-glycero-3-phosphoglycerol (n-C14:0) [cytosol] | several | - | G_PA14_21750 [HZ99_26580] | -
2-Acyl-sn-glycero-3-phosphoglycerol (n-C14:1) transporter via facilitated diffusion (periplasm) | 2-Acyl-sn-glycero-3-phosphoglycerol (n-C14:1) [periplasm] -> 2-Acyl-sn-glycero-3-phosphoglycerol (n-C14:1) [cytosol] | several | - | G_PA14_21750 [HZ99_26580] | -
2 ketogluconate transporter | H+ [periplasm] + 2-Dehydro-D-gluconate [periplasm] -> H+ [cytosol] + 2-Dehydro-D-gluconate [cytosol] | several | - | G_PA14_35330 [HZ99_04030] | -
3,4DHBZ1t LPAREN pp RPAREN | H+ [periplasm] + 3,4-Dihydroxybenzoate [periplasm] <-> H+ [cytosol] + 3,4-Dihydroxybenzoate [cytosol] | several | - | G_PA14_02900 [HZ99_24545] | -
H+/Isovalerate symport (periplasm) | H+ [periplasm] + 3-Methylbutanoic acid [periplasm] -> H+ [cytosol] + 3-Methylbutanoic acid [cytosol] | several | - | - | -
3OXOADPt LPAREN pp RPAREN | H+ [periplasm] + 3-Oxoadipate [periplasm] <-> H+ [cytosol] + 3-Oxoadipate [cytosol] | several | - | G_PA14_02810 [HZ99_24575] | -
4-aminobutyrate transport in via proton symport (periplasm) | H+ [periplasm] + 4-Aminobutanoate [periplasm] -> H+ [cytosol] + 4-Aminobutanoate [cytosol] | several | - | G_PA14_01580 [HZ99_19665] | -
N-Acetyl-D-glucosamine transport via PEP:Pyr PTS  (periplasm) | Phosphoenolpyruvate [cytosol] + N-Acetyl-D-glucosamine [periplasm] -> Pyruvate [cytosol] + N-Acetyl-D-glucosamine 6-phosphate [cytosol] | several | 2.7.3.9 | G_PA14_04410 [HZ99_16160] and G_PA14_15780 [HZ99_23750] and G_PA14_57980 [HZ99_12420] and G_PA14_15790 [HZ99_23755] | -
Pyruvate reversible transport via proton symport (periplasm) | H+ [periplasm] + Pyruvate [periplasm] <-> H+ [cytosol] + Pyruvate [cytosol] | several | - | - | -
Na+/Acetate symport (periplasm) | Sodium [periplasm] + Acetate [periplasm] <-> Sodium [cytosol] + Acetate [cytosol] | several | - | G_PA14_22350 [HZ99_26200] | -
Adenine transport via proton symport (reversible) (periplasm) | H+ [periplasm] + Adenine [periplasm] <-> H+ [cytosol] + Adenine [cytosol] | several | - | G_PA14_62440 [HZ99_13160] | -
2-oxoglutarate reversible transport via symport (periplasm) | H+ [periplasm] + 2-Oxoglutarate [periplasm] <-> H+ [cytosol] + 2-Oxoglutarate [cytosol] | several | - | G_PA14_72960 [HZ99_10825] | -
L-alanine transport via ABC system (periplasm) | ATP [cytosol] + H2O [cytosol] + L-Alanine [periplasm] -> ADP [cytosol] + Phosphate [cytosol] + H+ [cytosol] + L-Alanine [cytosol] | several | - | G_PA14_09180 [HZ99_14295] or (G_PA14_09180 [HZ99_14295] and G_PA14_64280 [HZ99_20985]) | -
D-alanyl-D-alanine (DalaDala) transport via ABC system (periplasm) | ATP [cytosol] + H2O [cytosol] + D-Alanyl-D-alanine [periplasm] -> ADP [cytosol] + Phosphate [cytosol] + H+ [cytosol] + D-Alanyl-D-alanine [cytosol] | several | - | (G_PA14_58420 [HZ99_12650] or G_PA14_58350 [HZ99_12635]) and G_PA14_58440 [HZ99_12655] and G_PA14_58450 [HZ99_12660] and G_PA14_58470 [HZ99_12665] and G_PA14_58490 [HZ99_12670] | -
L-alanine transport in via sodium symport (periplasm) | Sodium [periplasm] + L-Alanine [periplasm] -> Sodium [cytosol] + L-Alanine [cytosol] | several | - | G_PA14_35460 [HZ99_17195] | -
Allantoin transport in via proton symport (periplasm) | H+ [periplasm] + Allantoin [periplasm] <-> H+ [cytosol] + Allantoin [cytosol] | several | - | G_PA14_06230 [HZ99_08700] | -
L-arabinose transport via proton antiport (periplasm) | H+ [periplasm] + L-Arabinose [cytosol] -> H+ [cytosol] + L-Arabinose [periplasm] | several | - | G_PA14_10750 [HZ99_00775] | -
L-arginine transport via ABC system (periplasm) | ATP [cytosol] + H2O [cytosol] + L-Arginine [periplasm] -> ADP [cytosol] + Phosphate [cytosol] + H+ [cytosol] + L-Arginine [cytosol] | several | 3.6.3.21, 3.6.3.- | G_PA14_26210 [HZ99_09930] and G_PA14_52770 [HZ99_09940] and G_PA14_52780 [HZ99_09945] and G_PA14_52790 [HZ99_09950] | -
Arginine/ornithine antiporter (periplasm) | Ornithine [cytosol] + L-Arginine [periplasm] <-> L-Arginine [cytosol] + Ornithine [periplasm] | several | - | G_PA14_68300 [HZ99_10460] | -
Ornithine transport via ABC system (periplasm) | ATP [cytosol] + H2O [cytosol] + Ornithine [periplasm] -> ADP [cytosol] + Phosphate [cytosol] + H+ [cytosol] + Ornithine [cytosol] | several | 3.6.3.21, 3.6.3.- | (G_PA14_26210 [HZ99_09930] and G_PA14_52770 [HZ99_09940] and G_PA14_52780 [HZ99_09945] and G_PA14_52790 [HZ99_09950]) or (G_PA14_68090 [HZ99_19645] and G_PA14_68080 [HZ99_19650] and G_PA14_68070 [HZ99_19655] and G_PA14_68060 [HZ99_19660]) | -
L-aspartate transport via ABC system (periplasm) | ATP [cytosol] + H2O [cytosol] + L-Aspartate [periplasm] -> ADP [cytosol] + Phosphate [cytosol] + H+ [cytosol] + L-Aspartate [cytosol] | several | 3.6.3.21, 3.6.3.- | G_PA14_46910 [HZ99_11405] and G_PA14_46920 [HZ99_11410] and G_PA14_46950 [HZ99_11420] and G_PA14_46930 [HZ99_11415] | -
Butanesulfonate transport via ABC system (periplasm) | ATP [cytosol] + H2O [cytosol] + Butanesulfonate [periplasm] -> ADP [cytosol] + Phosphate [cytosol] + H+ [cytosol] + Butanesulfonate [cytosol] | several | 3.6.3.-, 3.6.3.36 | G_PA14_19540 [HZ99_16340] and G_PA14_19580 [HZ99_16325] and G_PA14_19570 [HZ99_16330] | -
Butyrate transport via proton symport, reversible (periplasm) | H+ [periplasm] + Butyrate (n-C4:0) [periplasm] <-> H+ [cytosol] + Butyrate (n-C4:0) [cytosol] | several | - | G_PA14_38610 [HZ99_22525] | -
L-Cysteinylglycine (Cys-Gly) transport via ABC system (periplasm) | ATP [cytosol] + H2O [cytosol] + Cys-Gly [periplasm] -> ADP [cytosol] + Phosphate [cytosol] + H+ [cytosol] + Cys-Gly [cytosol] | several | - | (G_PA14_58420 [HZ99_12650] or G_PA14_58350 [HZ99_12635]) and G_PA14_58440 [HZ99_12655] and G_PA14_58450 [HZ99_12660] and G_PA14_58470 [HZ99_12665] and G_PA14_58490 [HZ99_12670] | -
Choline transport via ABC system (periplasm) | ATP [cytosol] + H2O [cytosol] + Choline [periplasm] -> ADP [cytosol] + Phosphate [cytosol] + H+ [cytosol] + Choline [cytosol] | several | 3.6.3.32 | G_PA14_71000 [HZ99_15500] and G_PA14_71020 [HZ99_15495] and G_PA14_71030 [HZ99_15490] | -
Choline transport via proton symport (periplasm) | H+ [periplasm] + Choline [periplasm] -> H+ [cytosol] + Choline [cytosol] | several | - | G_PA14_12990 [HZ99_19350] or G_PA14_70980 [HZ99_15505] | -
Citrate proton symport periplasm | H+ [periplasm] + Citrate [periplasm] -> H+ [cytosol] + Citrate [cytosol] | several | - | G_PA14_72280 [HZ99_08085] or G_PA14_72170 [HZ99_18335] | -
CO2 transporter via diffusion (periplasm) | CO2 [periplasm] <-> CO2 [cytosol] | several | - | G_PA_s0001 [PA_s0001] | -
L-carnitine outward transport (H+ antiport) | H+ [periplasm] + L-Carnitine [periplasm] <-> H+ [cytosol] + L-Carnitine [cytosol] | several | - | G_PA14_56470 [HZ99_24695] | -
Cytosine transport in via proton symport (periplasm) | H+ [periplasm] + Cytosine [periplasm] -> H+ [cytosol] + Cytosine [cytosol] | several | - | G_PA14_67340 [HZ99_19895] | -
Cronobetaine outward transport (H+ antiport) | H+ [periplasm] + Crotonobetaine [periplasm] <-> H+ [cytosol] + Crotonobetaine [cytosol] | several | - | G_PA14_56470 [HZ99_24695] | -
D-alanine transport in via proton symport (periplasm) | H+ [periplasm] + D-Alanine [periplasm] -> H+ [cytosol] + D-Alanine [cytosol] | several | - | - | -
D-arabinose transport via proton antiport (periplasm) | H+ [periplasm] + D Arabinose [cytosol] -> H+ [cytosol] + D Arabinose [periplasm] | several | - | G_PA14_10750 [HZ99_00775] | -
D-lactate transport via proton symport (periplasm) | H+ [periplasm] + D-Lactate [periplasm] <-> H+ [cytosol] + D-Lactate [cytosol] | several | 2.7.8.- | G_PA14_63080 [HZ99_22120] | -
Deoxy D ribose transport via proton symport periplasm | H+ [periplasm] + Deoxyribose [periplasm] <-> H+ [cytosol] + Deoxyribose [cytosol] | several | - | - | -
Ethanesulfonate transport via ABC system (periplasm) | ATP [cytosol] + H2O [cytosol] + Ethanesulfonate [periplasm] -> ADP [cytosol] + Phosphate [cytosol] + H+ [cytosol] + Ethanesulfonate [cytosol] | several | 3.6.3.-, 3.6.3.36 | G_PA14_19540 [HZ99_16340] and G_PA14_19580 [HZ99_16325] and G_PA14_19570 [HZ99_16330] | -
Ethanol reversible transport via diffusion (periplasm) | Ethanol [periplasm] <-> Ethanol [cytosol] | several | - | G_PA_s0001 [PA_s0001] | -
Enterochelin transport2 via ABC system periplasm | ATP [cytosol] + H2O [cytosol] + Enterochelin [cytosol] -> ADP [cytosol] + Phosphate [cytosol] + H+ [cytosol] + Enterochelin [periplasm] | several | - | - | -
Enterochelin transport (secretion) | H+ [periplasm] + Enterochelin [cytosol] -> H+ [cytosol] + Enterochelin [periplasm] | several | - | G_PA14_61170 [HZ99_13150] | -
Fumarate transport via proton symport (2 H) (periplasm) | 2 H+ [periplasm] + Fumarate [periplasm] -> 2 H+ [cytosol] + Fumarate [cytosol] | several | - | G_PA14_01460 [HZ99_01110] or G_PA14_49130 [HZ99_09315] | -
Sn-glycerol-3-phosphocholine transport via ABC system (periplasm) | ATP [cytosol] + H2O [cytosol] + Sn-Glycero-3-phosphocholine [periplasm] -> ADP [cytosol] + Phosphate [cytosol] + H+ [cytosol] + Sn-Glycero-3-phosphocholine [cytosol] | several | - | - | -
Sn-glycerol-3-phosphoethanolamine transport via ABC system (periplasm) | ATP [cytosol] + H2O [cytosol] + Sn-Glycero-3-phosphoethanolamine [periplasm] -> ADP [cytosol] + Phosphate [cytosol] + H+ [cytosol] + Sn-Glycero-3-phosphoethanolamine [cytosol] | several | - | - | -
Sn-glycerol-3-phosphoglycerol transport via ABC system (periplasm) | ATP [cytosol] + H2O [cytosol] + Glycerophosphoglycerol [periplasm] -> ADP [cytosol] + Phosphate [cytosol] + H+ [cytosol] + Glycerophosphoglycerol [cytosol] | several | - | - | -
Sn-glycerol-3-phosphoethanolamine transport via ABC system (periplasm) | ATP [cytosol] + H2O [cytosol] + Sn-Glycero-3-phospho-1-inositol [periplasm] -> ADP [cytosol] + Phosphate [cytosol] + H+ [cytosol] + Sn-Glycero-3-phospho-1-inositol [cytosol] | several | - | - | -
Sn-glycerol-3-phosphoserine transport via ABC system (periplasm) | ATP [cytosol] + H2O [cytosol] + Glycerophosphoserine [periplasm] -> ADP [cytosol] + Phosphate [cytosol] + H+ [cytosol] + Glycerophosphoserine [cytosol] | several | - | - | -
D-galactose transport via ABC system (periplasm) | ATP [cytosol] + H2O [cytosol] + D-Galactose [periplasm] -> ADP [cytosol] + Phosphate [cytosol] + H+ [cytosol] + D-Galactose [cytosol] | several | 3.6.3.17 | - | -
D-glucose transport via ABC system (periplasm) | ATP [cytosol] + H2O [cytosol] + D-Glucose [periplasm] -> ADP [cytosol] + Phosphate [cytosol] + D-Glucose [cytosol] + H+ [cytosol] | several | 3.6.3.17 | G_PA14_22980 [HZ99_10290] and G_PA14_22990 [HZ99_10285] and G_PA14_23000 [HZ99_10280] and G_PA14_23010 [HZ99_10275] | -
D-gluconate transport via proton symport, reversible (periplasm) | H+ [periplasm] + D-Gluconate [periplasm] <-> H+ [cytosol] + D-Gluconate [cytosol] | several | - | G_PA14_34630 [HZ99_10145] | -
L-glutamate transport via ABC system (periplasm) | ATP [cytosol] + H2O [cytosol] + L-Glutamate [periplasm] -> ADP [cytosol] + L-Glutamate [cytosol] + Phosphate [cytosol] + H+ [cytosol] | several | 3.6.3.21, 3.6.3.- | G_PA14_46910 [HZ99_11405] and G_PA14_46920 [HZ99_11410] and G_PA14_46950 [HZ99_11420] and G_PA14_46930 [HZ99_11415] | -
Glyceraldehyde facilitated diffusion (periplasm) | D-Glyceraldehyde [periplasm] <-> D-Glyceraldehyde [cytosol] | several | - | G_PA14_17980 [HZ99_11385] | -
Glycine betaine transport via ABC system (periplasm) | ATP [cytosol] + H2O [cytosol] + Glycine betaine [periplasm] -> ADP [cytosol] + Phosphate [cytosol] + H+ [cytosol] + Glycine betaine [cytosol] | several | 3.6.3.32 | (G_PA14_71000 [HZ99_15500] and G_PA14_71020 [HZ99_15495] and G_PA14_71030 [HZ99_15490]) or (G_PA14_22330 [HZ99_26190] and G_PA14_71000 [HZ99_15500] and G_PA14_71020 [HZ99_15495]) | -
Glycine betaine transport via proton symport (periplasm) | H+ [periplasm] + Glycine betaine [periplasm] -> H+ [cytosol] + Glycine betaine [cytosol] | several | - | - | -
Sn-Glycerol 2-phosphate transport via ABC system (periplasm) | ATP [cytosol] + H2O [cytosol] + Glycerol 2-phosphate [periplasm] -> ADP [cytosol] + Phosphate [cytosol] + H+ [cytosol] + Glycerol 2-phosphate [cytosol] | several | - | G_PA14_34390 [HZ99_03890] or G_PA14_69130 [HZ99_16510] | -
Sn-Glycerol 3-phosphate transport via ABC system (periplasm) | ATP [cytosol] + H2O [cytosol] + Glycerol 3-phosphate [periplasm] -> ADP [cytosol] + Phosphate [cytosol] + H+ [cytosol] + Glycerol 3-phosphate [cytosol] | several | 3.6.3.20 | G_PA14_34390 [HZ99_03890] or G_PA14_69130 [HZ99_16510] | -
Glycerol-3-phosphate : phosphate antiporter (periplasm) | Phosphate [cytosol] + Glycerol 3-phosphate [periplasm] -> Phosphate [periplasm] + Glycerol 3-phosphate [cytosol] | several | - | G_PA14_69130 [HZ99_16510] | -
Glycerol transport via channel (periplasm) | Glycerol [cytosol] <-> Glycerol [periplasm] | several | - | G_PA14_17980 [HZ99_11385] | -
Glycine transport in via proton symport (periplasm) | H+ [periplasm] + Glycine [periplasm] -> H+ [cytosol] + Glycine [cytosol] | several | - | G_PA14_54040 [HZ99_11540] | -
Glycine transport in via sodium symport (periplasm) | Sodium [periplasm] + Glycine [periplasm] -> Sodium [cytosol] + Glycine [cytosol] | several | - | G_PA14_35460 [HZ99_17195] | -
Guanine transport in via proton symport (periplasm) | H+ [periplasm] + Guanine [periplasm] -> H+ [cytosol] + Guanine [cytosol] | several | - | G_PA14_44950 [HZ99_26770] or G_PA14_44800 [HZ99_26810] | -
H2O transport via diffusion (periplasm) | H2O [periplasm] <-> H2O [cytosol] | several | - | G_PA14_11660 [HZ99_25385] or G_PA_s0001 [PA_s0001] | -
Hydrogen transport diffusion (periplasm) | H2 [periplasm] <-> H2 [cytosol] | several | - | - | -
Hexanoate transport via proton symport, reversible (periplasm) | H+ [periplasm] + Hexanoate (n-C6:0) [periplasm] <-> H+ [cytosol] + Hexanoate (n-C6:0) [cytosol] | several | - | G_PA14_38610 [HZ99_22525] | -
L-histidine reversible transport via proton symport (periplasm) | H+ [periplasm] + L-Histidine [periplasm] <-> H+ [cytosol] + L-Histidine [cytosol] | several | - | G_PA14_67310 [HZ99_19925] | -
L-homoserineserine efflux via proton symport | H+ [periplasm] + L-Homoserine [cytosol] -> H+ [cytosol] + L-Homoserine [periplasm] | several | - | G_PA14_46700 [HZ99_27865] or G_PA14_69310 [HZ99_16625] | -
Isocitrate transport in via proton symport | H+ [periplasm] + Isocitrate [periplasm] <-> H+ [cytosol] + Isocitrate [cytosol] | several | - | G_PA14_56470 [HZ99_24695] or G_PA14_72170 [HZ99_18335] | -
L-isoleucine transport via ABC system (periplasm) | ATP [cytosol] + H2O [cytosol] + L-Isoleucine [periplasm] -> ADP [cytosol] + Phosphate [cytosol] + H+ [cytosol] + L-Isoleucine [cytosol] | several | - | (G_PA14_50560 [HZ99_24460] and G_PA14_50550 [HZ99_24465] and G_PA14_50540 [HZ99_24470] and G_PA14_50530 [HZ99_24475] and G_PA14_50520 [HZ99_24480]) or (G_PA14_64860 [HZ99_20830] and G_PA14_64870 [HZ99_20825] and G_PA14_64890 [HZ99_20815] and G_PA14_64900 [HZ99_20810] and G_PA14_64880 [HZ99_20820]) or G_PA14_14100 [HZ99_11865] | -
L-isoleucine reversible transport via proton symport (periplasm) | H+ [periplasm] + L-Isoleucine [periplasm] <-> H+ [cytosol] + L-Isoleucine [cytosol] | several | - | G_PA14_39050 [HZ99_26255] | -
Isethionate transport via ABC system (periplasm) | ATP [cytosol] + H2O [cytosol] + Isethionic acid [periplasm] -> ADP [cytosol] + Phosphate [cytosol] + H+ [cytosol] + Isethionic acid [cytosol] | several | 3.6.3.-, 3.6.3.36 | G_PA14_19540 [HZ99_16340] and G_PA14_19580 [HZ99_16325] and G_PA14_19570 [HZ99_16330] | -
Lactose transport via proton aniport (periplasm) | H+ [periplasm] + Lactose [cytosol] -> H+ [cytosol] + Lactose [periplasm] | several | - | G_PA14_10750 [HZ99_00775] | -
L-leucine transport via ABC system (periplasm) | ATP [cytosol] + H2O [cytosol] + L-Leucine [periplasm] -> ADP [cytosol] + Phosphate [cytosol] + H+ [cytosol] + L-Leucine [cytosol] | several | - | (G_PA14_50560 [HZ99_24460] and G_PA14_50550 [HZ99_24465] and G_PA14_50540 [HZ99_24470] and G_PA14_50530 [HZ99_24475] and G_PA14_50520 [HZ99_24480]) or G_PA14_14100 [HZ99_11865] or (G_PA14_64860 [HZ99_20830] and G_PA14_64870 [HZ99_20825] and G_PA14_64890 [HZ99_20815] and G_PA14_64900 [HZ99_20810] and G_PA14_64880 [HZ99_20820]) | -
L-leucine reversible transport via proton symport (periplasm) | H+ [periplasm] + L-Leucine [periplasm] <-> H+ [cytosol] + L-Leucine [cytosol] | several | - | G_PA14_39050 [HZ99_26255] | -
L-lactate reversible transport via proton symport (periplasm) | H+ [periplasm] + L-Lactate [periplasm] <-> H+ [cytosol] + L-Lactate [cytosol] | several | 2.7.8.- | G_PA14_63080 [HZ99_22120] | -
Malate transport via proton symport (2 H) (periplasm) | 2 H+ [periplasm] + L-Malate [periplasm] -> 2 H+ [cytosol] + L-Malate [cytosol] | several | - | G_PA14_01460 [HZ99_01110] or G_PA14_49130 [HZ99_09315] | -
Maltohexaose transport via ABC system (periplasm) | ATP [cytosol] + H2O [cytosol] + Maltohexaose [periplasm] -> ADP [cytosol] + Phosphate [cytosol] + H+ [cytosol] + Maltohexaose [cytosol] | several | 3.6.3.- | G_PA14_34370 [HZ99_03895] | -
Methanol reversible transport via diffusion (periplasm) | Methanol [periplasm] <-> Methanol [cytosol] | several | - | G_PA_s0001 [PA_s0001] | -
Manganese (Mn+2) transport in via proton symport (periplasm) | H+ [periplasm] + Mn2+ [periplasm] -> H+ [cytosol] + Mn2+ [cytosol] | several | - | G_PA14_56340 [HZ99_00375] | -
Methanesulfonate transport via ABC system (periplasm) | ATP [cytosol] + H2O [cytosol] + Methanesulfonate [periplasm] -> ADP [cytosol] + Phosphate [cytosol] + H+ [cytosol] + Methanesulfonate [cytosol] | several | 3.6.3.-, 3.6.3.36 | G_PA14_19540 [HZ99_16340] and G_PA14_19580 [HZ99_16325] and G_PA14_19570 [HZ99_16330] | -
Oxaloacetate transport via proton symport 2 H  periplasm | 2 H+ [periplasm] + Oxaloacetate [periplasm] -> 2 H+ [cytosol] + Oxaloacetate [cytosol] | several | - | G_PA14_49130 [HZ99_09315] or G_PA14_01460 [HZ99_01110] | -
Orotate transport via proton symport (2 H) (periplasm) | 2 H+ [periplasm] + Orotate [periplasm] -> 2 H+ [cytosol] + Orotate [cytosol] | several | - | G_PA14_01460 [HZ99_01110] or G_PA14_49130 [HZ99_09315] | -
Phosphatidate transport via ABC system (n-C12:0, periplasm) | ATP [cytosol] + H2O [cytosol] + 1,2-didodecanoyl-sn-glycerol 3-phosphate [cytosol] -> ADP [cytosol] + Phosphate [cytosol] + H+ [cytosol] + 1,2-didodecanoyl-sn-glycerol 3-phosphate [periplasm] | several | 3.6.3.- | G_PA14_66080 [HZ99_20475] | -
Phosphatidate transport via ABC system (n-C14:0, periplasm) | ATP [cytosol] + H2O [cytosol] + 1,2-ditetradecanoyl-sn-glycerol 3-phosphate [cytosol] -> ADP [cytosol] + Phosphate [cytosol] + H+ [cytosol] + 1,2-ditetradecanoyl-sn-glycerol 3-phosphate [periplasm] | several | 3.6.3.- | G_PA14_66080 [HZ99_20475] | -
Phosphatidate transport via ABC system (n-C14:1, periplasm) | ATP [cytosol] + H2O [cytosol] + 1,2-ditetradec-7-enoyl-sn-glycerol 3-phosphate [cytosol] -> ADP [cytosol] + Phosphate [cytosol] + H+ [cytosol] + 1,2-ditetradec-7-enoyl-sn-glycerol 3-phosphate [periplasm] | several | 3.6.3.- | G_PA14_66080 [HZ99_20475] | -
Phosphatidate transport via ABC system (n-C16:0, periplasm) | ATP [cytosol] + H2O [cytosol] + 1,2-dihexadecanoyl-sn-glycerol 3-phosphate [cytosol] -> ADP [cytosol] + Phosphate [cytosol] + H+ [cytosol] + 1,2-dihexadecanoyl-sn-glycerol 3-phosphate [periplasm] | several | 3.6.3.- | G_PA14_66080 [HZ99_20475] | -
Phosphatidate transport via ABC system (n-C16:1, periplasm) | ATP [cytosol] + H2O [cytosol] + 1,2-dihexadec-9-enoyl-sn-glycerol 3-phosphate [cytosol] -> ADP [cytosol] + Phosphate [cytosol] + H+ [cytosol] + 1,2-dihexadec-9-enoyl-sn-glycerol 3-phosphate [periplasm] | several | 3.6.3.- | G_PA14_66080 [HZ99_20475] | -
Phosphatidate transport via ABC system (n-C18:0, periplasm) | ATP [cytosol] + H2O [cytosol] + 1,2-dioctadecanoyl-sn-glycerol 3-phosphate [cytosol] -> ADP [cytosol] + Phosphate [cytosol] + H+ [cytosol] + 1,2-dioctadecanoyl-sn-glycerol 3-phosphate [periplasm] | several | 3.6.3.- | G_PA14_66080 [HZ99_20475] | -
Phosphatidate transport via ABC system (n-C18:1, periplasm) | ATP [cytosol] + H2O [cytosol] + 1,2-dioctadec-11-enoyl-sn-glycerol 3-phosphate [cytosol] -> ADP [cytosol] + Phosphate [cytosol] + H+ [cytosol] + 1,2-dioctadec-11-enoyl-sn-glycerol 3-phosphate [periplasm] | several | 3.6.3.- | G_PA14_66080 [HZ99_20475] | -
Phosphatidylethanolamine transport via ABC system (n-C12:0, periplasm) | ATP [cytosol] + H2O [cytosol] + Phosphatidylethanolamine (didodecanoyl, n-C12:0) [cytosol] -> ADP [cytosol] + Phosphate [cytosol] + H+ [cytosol] + Phosphatidylethanolamine (didodecanoyl, n-C12:0) [periplasm] | several | 3.6.3.- | G_PA14_66080 [HZ99_20475] | -
Phosphatidylethanolamine transport via ABC system (n-C14:0, periplasm) | ATP [cytosol] + H2O [cytosol] + Phosphatidylethanolamine (ditetradecanoyl, n-C14:0) [cytosol] -> ADP [cytosol] + Phosphate [cytosol] + H+ [cytosol] + Phosphatidylethanolamine (ditetradecanoyl, n-C14:0) [periplasm] | several | - | G_PA14_22440 [HZ99_25390] or G_PA14_49970 [HZ99_08180] | -
Phosphatidylethanolamine transport via ABC system (n-C14:1, periplasm) | ATP [cytosol] + H2O [cytosol] + Phosphatidylethanolamine (ditetradec-7-enoyl, n-C14:1) [cytosol] -> ADP [cytosol] + Phosphate [cytosol] + H+ [cytosol] + Phosphatidylethanolamine (ditetradec-7-enoyl, n-C14:1) [periplasm] | several | - | G_PA14_22440 [HZ99_25390] or G_PA14_49970 [HZ99_08180] | -

Subsystem: Transport, Inner Membrane